Cardiolipin Biosynthesis CL(16:0/16:0/i-16:0/18:2(9Z,11Z)) (SMP0664030)

Organism: Rattus norvegicus
Category: Metabolite Pathway / Metabolic
Propagated by homology from SMP0223515

Summary:
Cardiolipin (CL) is an important component of the inner mitochondrial membrane where it constitutes about 20% of the total lipid composition. It is essential for the optimal function of numerous enzymes that are involved in mitochondrial energy metabolism (Wikipedia). Cardiolipin biosynthesis occurs mainly in the mitochondria, but there also exists an alternative synthesis route for CDP-diacylglycerol that takes place in the endoplasmic reticulum. This second route may supplement this pathway. All membrane-localized enzymes are coloured dark green in the image. First, dihydroxyacetone phosphate (or glycerone phosphate) from glycolysis is used by the cytosolic enzyme glycerol-3-phosphate dehydrogenase [NAD(+)] to synthesize sn-glycerol 3-phosphate. Second, the mitochondrial outer membrane enzyme glycerol-3-phosphate acyltransferase esterifies an acyl-group to the sn-1 position of sn-glycerol 3-phosphate to form 1-acyl-sn-glycerol 3-phosphate (lysophosphatidic acid or LPA). Third, the enzyme 1-acyl-sn-glycerol-3-phosphate acyltransferase converts LPA into phosphatidic acid (PA or 1,2-diacyl-sn-glycerol 3-phosphate) by esterifying an acyl-group to the sn-2 position of the glycerol backbone. PA is then transferred to the inner mitochondrial membrane to continue cardiolipin synthesis. Fourth, magnesium-dependent phosphatidate cytidylyltransferase catalyzes the conversion of PA into CDP-diacylglycerol. Fifth, CDP-diacylglycerol--glycerol-3-phosphate 3-phosphatidyltransferase synthesizes phosphatidylglycerophosphate (PGP). Sixth, phosphatidylglycerophosphatase and protein-tyrosine phosphatase dephosphorylates PGP to form phosphatidylglycerol (PG). Last, cardiolipin synthase catalyzes the synthesis of cardiolipin by transferring a phosphatidyl group from a second CDP-diacylglycerol to PG. It requires a divalent metal cation cofactor.

References:
PMID 15057822, PMID 22673903, PMID 15489334, PMID 15632090